Pseudomonas_putida_KT2440_SEED_model (Fxe/biomodels): Tropane, piperidine and pyridine alkaloid biosynthesis
Organism: Pseudomonas putida KT2440
3 reactions and 4 genes.
The model file names no subsystems; reactions are grouped by the subsystem or pathway that their identifiers have in BiGG, VMH, KEGG or MetaCyc, so a group may be only a fragment of its pathway.

1. Putrescine:putrescine 4-aminobutyltransferase (ammonia-forming) (rxn00015_c0), EC 2.5.1.44
   2 Putrescine <-> NH3 + Homospermidine  (cytosol_0)
   Genes: NP_746703.1 or NP_742820.1 or PP_0659

2. primary amine oxidase (rxn02828_c0), EC 1.4.3.21
   O2 + N-Methylputrescine <-> NH3 + H2O2 + 1-Methylpyrrolinium  (cytosol_0)
   Genes: PP_4155

3. primary amine oxidase (rxn04571_c0), EC 1.4.3.21
   H2O + O2 + Cadaverine <-> NH3 + H2O2 + 5-Aminopentanal  (cytosol_0)
   Genes: PP_4155